Aminoacyl-tRNA biosynthesis - Clostridium pasteurianum BC1
KEGG pathway cpas00970
Organism: Clostridium pasteurianum BC1 (Prokaryotes > Bacteria > Clostridia > Clostridium)
Genes are placed on KEGG's reference pathway by orthology. The organism may not use every step.
Class: Genetic Information Processing > Translation

Reactions:
* L-Tyrosine => L-Tyrosyl-tRNA(Tyr). ATP + L-Tyrosine + tRNA(Tyr) <=> AMP + Diphosphate + L-Tyrosyl-tRNA(Tyr) (R02918, EC 6.1.1.1). Catalysed by tyrosyl-tRNA synthetase: Clopa_0750, Clopa_1231.
* L-Alanine => L-Alanyl-tRNA. ATP + L-Alanine + tRNA(Ala) <=> AMP + Diphosphate + L-Alanyl-tRNA (R03038, EC 6.1.1.7). Catalysed by alanyl-tRNA synthetase: Clopa_2342, Clopa_2407.
* L-Arginine => L-Arginyl-tRNA(Arg). ATP + L-Arginine + tRNA(Arg) <=> AMP + Diphosphate + L-Arginyl-tRNA(Arg) (R03646, EC 6.1.1.19). Catalysed by arginyl-tRNA synthetase: Clopa_3243.
* L-Aspartate => L-Aspartyl-tRNA(Asn). ATP + L-Aspartate + tRNA(Asn) <=> AMP + Diphosphate + L-Aspartyl-tRNA(Asn) (R03647, EC 6.1.1.23). Catalysed by nondiscriminating aspartyl-tRNA synthetase: Clopa_0265, Clopa_0516.
* L-Asparagine => L-Asparaginyl-tRNA(Asn). ATP + L-Asparagine + tRNA(Asn) <=> AMP + Diphosphate + L-Asparaginyl-tRNA(Asn) (R03648, EC 6.1.1.22). Catalysed by asparaginyl-tRNA synthetase: Clopa_4637.
* L-Asparaginyl-tRNA(Asn) => L-Aspartyl-tRNA(Asn). L-Asparaginyl-tRNA(Asn) + L-Glutamate + Orthophosphate + ADP <=> L-Aspartyl-tRNA(Asn) + L-Glutamine + ATP + H2O (R04212, EC 6.3.5.6). Catalysed by aspartyl-tRNA(Asn)/glutamyl-tRNA(Gln) amidotransferase subunit A: Clopa_0267, Clopa_1358, Clopa_1450; aspartyl-tRNA(Asn)/glutamyl-tRNA(Gln) amidotransferase subunit B: Clopa_0268, Clopa_1357, Clopa_1451; aspartyl-tRNA(Asn)/glutamyl-tRNA(Gln) amidotransferase subunit C: Clopa_0266, Clopa_1359, Clopa_1449.
* L-Cysteine => L-Cysteinyl-tRNA(Cys). ATP + L-Cysteine + tRNA(Cys) <=> AMP + Diphosphate + L-Cysteinyl-tRNA(Cys) (R03650, EC 6.1.1.16). Catalysed by cysteinyl-tRNA synthetase: Clopa_4537.
* Glutaminyl-tRNA => L-Glutamyl-tRNA(Gln). Glutaminyl-tRNA + L-Glutamate + Orthophosphate + ADP <=> L-Glutamyl-tRNA(Gln) + L-Glutamine + ATP + H2O (R03905, EC 6.3.5.7). Catalysed by aspartyl-tRNA(Asn)/glutamyl-tRNA(Gln) amidotransferase subunit A: Clopa_0267, Clopa_1358, Clopa_1450; aspartyl-tRNA(Asn)/glutamyl-tRNA(Gln) amidotransferase subunit B: Clopa_0268, Clopa_1357, Clopa_1451; aspartyl-tRNA(Asn)/glutamyl-tRNA(Gln) amidotransferase subunit C: Clopa_0266, Clopa_1359, Clopa_1449.
* Glycine => Glycyl-tRNA(Gly). ATP + Glycine + tRNA(Gly) <=> AMP + Diphosphate + Glycyl-tRNA(Gly) (R03654, EC 6.1.1.14). Catalysed by glycyl-tRNA synthetase: Clopa_4558.
* L-Histidine => L-Histidyl-tRNA(His). ATP + L-Histidine + tRNA(His) <=> AMP + Diphosphate + L-Histidyl-tRNA(His) (R03655, EC 6.1.1.21). Catalysed by histidyl-tRNA synthetase: Clopa_0693, Clopa_2335.
* L-Isoleucine => L-Isoleucyl-tRNA(Ile). ATP + L-Isoleucine + tRNA(Ile) <=> AMP + Diphosphate + L-Isoleucyl-tRNA(Ile) (R03656, EC 6.1.1.5). Catalysed by isoleucyl-tRNA synthetase: Clopa_0273.
* L-Leucine => L-Leucyl-tRNA. ATP + L-Leucine + tRNA(Leu) <=> AMP + Diphosphate + L-Leucyl-tRNA (R03657, EC 6.1.1.4). Catalysed by leucyl-tRNA synthetase: Clopa_1241.
* L-Lysine => L-Lysyl-tRNA. ATP + L-Lysine + tRNA(Lys) <=> AMP + Diphosphate + L-Lysyl-tRNA (R03658, EC 6.1.1.6). Catalysed by lysyl-tRNA synthetase, class II: Clopa_4560.
* L-Methionine => L-Methionyl-tRNA. ATP + L-Methionine + tRNA(Met) <=> AMP + Diphosphate + L-Methionyl-tRNA (R03659, EC 6.1.1.10). Catalysed by methionyl-tRNA synthetase: Clopa_0244.
* L-Methionyl-tRNA + 10-Formyltetrahydrofolate <=> Tetrahydrofolate + N-Formylmethionyl-tRNA (R03940, EC 2.1.2.9). Catalysed by methionyl-tRNA formyltransferase: Clopa_2450.
* L-Phenylalanine => L-Phenylalanyl-tRNA(Phe). ATP + L-Phenylalanine + tRNA(Phe) <=> AMP + Diphosphate + L-Phenylalanyl-tRNA(Phe) (R03660, EC 6.1.1.20). Catalysed by phenylalanyl-tRNA synthetase alpha chain: Clopa_3089; phenylalanyl-tRNA synthetase beta chain: Clopa_3088.
* L-Proline => L-Prolyl-tRNA(Pro). ATP + L-Proline + tRNA(Pro) <=> AMP + Diphosphate + L-Prolyl-tRNA(Pro) (R03661, EC 6.1.1.15). Catalysed by prolyl-tRNA synthetase: Clopa_3510.
* L-Serine => L-Seryl-tRNA(Ser). ATP + L-Serine + tRNA(Ser) <=> AMP + Diphosphate + L-Seryl-tRNA(Ser) (R03662, EC 6.1.1.11). Catalysed by seryl-tRNA synthetase: Clopa_0020.
* L-Threonine => L-Threonyl-tRNA(Thr). ATP + L-Threonine + tRNA(Thr) <=> AMP + Diphosphate + L-Threonyl-tRNA(Thr) (R03663, EC 6.1.1.3). Catalysed by threonyl-tRNA synthetase: Clopa_3095.
* L-Tryptophan => L-Tryptophanyl-tRNA(Trp). ATP + L-Tryptophan + tRNA(Trp) <=> AMP + Diphosphate + L-Tryptophanyl-tRNA(Trp) (R03664, EC 6.1.1.2). Catalysed by tryptophanyl-tRNA synthetase: Clopa_1193.
* L-Valine => L-Valyl-tRNA(Val). ATP + L-Valine + tRNA(Val) <=> AMP + Diphosphate + L-Valyl-tRNA(Val) (R03665, EC 6.1.1.9). Catalysed by valyl-tRNA synthetase: Clopa_3126.
* L-Aspartate => L-Aspartyl-tRNA(Asp). tRNA(Asp) + L-Aspartate + ATP <=> L-Aspartyl-tRNA(Asp) + Diphosphate + AMP (R05577, EC 6.1.1.12, 6.1.1.23). Catalysed by aspartyl-tRNA synthetase: Clopa_2336; nondiscriminating aspartyl-tRNA synthetase: Clopa_0265, Clopa_0516.
* L-Glutamate => L-Glutamyl-tRNA(Glu). tRNA(Glu) + L-Glutamate + ATP <=> L-Glutamyl-tRNA(Glu) + Diphosphate + AMP (R05578, EC 6.1.1.17). Catalysed by glutamyl-tRNA synthetase: Clopa_3348.
* L-Serine => L-Seryl-tRNA(Sec). ATP + L-Serine + tRNA(Sec) <=> AMP + Diphosphate + L-Seryl-tRNA(Sec) (R08218, EC 6.1.1.11). Catalysed by seryl-tRNA synthetase: Clopa_0020.

Other genes on the map:
* Clopa_0012: tRNA-Ala [K14218]
* Clopa_4553: tRNA-Ala [K14218]
* Clopa_0029: tRNA-Arg [K14219]
* Clopa_0072: tRNA-Arg [K14219]
* Clopa_0115: tRNA-Arg [K14219]
* Clopa_1460: tRNA-Arg [K14219]
* Clopa_1468: tRNA-Arg [K14219]
* Clopa_1477: tRNA-Arg [K14219]
* Clopa_3437: tRNA-Asn [K14220]
* Clopa_4549: tRNA-Asn [K14220]
* Clopa_4559: tRNA-Asn [K14220]
* Clopa_3101: tRNA-Asp [K14221]
* Clopa_4827: tRNA-Asp [K14221]
* Clopa_0183: tRNA-Cys [K14222]
* Clopa_3098: tRNA-Cys [K14222]
* Clopa_1243: tRNA-Gln [K14223]
* Clopa_1463: tRNA-Gln [K14223]
* Clopa_1470: tRNA-Gln [K14223]
* Clopa_0111: tRNA-Glu [K14224]
* Clopa_1674: tRNA-Glu [K14224]
* Clopa_4829: tRNA-Glu [K14224]
* Clopa_0113: tRNA-Gly [K14225]
* Clopa_0114: tRNA-Gly [K14225]
* Clopa_1459: tRNA-Gly [K14225]
* Clopa_1466: tRNA-Gly [K14225]
* Clopa_1467: tRNA-Gly [K14225]
* Clopa_1473: tRNA-Gly [K14225]
* Clopa_1476: tRNA-Gly [K14225]
* Clopa_3099: tRNA-Gly [K14225]
* Clopa_4531: tRNA-Gly [K14225]
* Clopa_1462: tRNA-His [K14226]
* Clopa_1469: tRNA-His [K14226]
* Clopa_0179: tRNA-Ile [K14227]
* Clopa_0112: tRNA-Leu [K14228]
* Clopa_1289: tRNA-Leu [K14228]
* Clopa_1465: tRNA-Leu [K14228]
* Clopa_1472: tRNA-Leu [K14228]
* Clopa_1858: tRNA-Leu [K14228]
* Clopa_2067: tRNA-Leu [K14228]
* Clopa_4571: tRNA-Leu [K14228]
* Clopa_4576: tRNA-Leu [K14228]
* Clopa_0130: tRNA-Lys [K14229]
* Clopa_0149: tRNA-Lys [K14229]
* Clopa_1461: tRNA-Lys [K14229]
* Clopa_1464: tRNA-Lys [K14229]
* Clopa_1471: tRNA-Lys [K14229]
* Clopa_1474: tRNA-Lys [K14229]
* Clopa_0011: tRNA-Met [K14230]
* Clopa_4554: tRNA-Met [K14230]
* Clopa_4569: tRNA-Met [K14230]
* Clopa_4570: tRNA-Met [K14230]
* Clopa_4574: tRNA-Met [K14230]
* Clopa_4575: tRNA-Met [K14230]
* Clopa_0138: tRNA-Phe [K14231]
* Clopa_0182: tRNA-Phe [K14231]
* Clopa_3100: tRNA-Phe [K14231]
* Clopa_1458: tRNA-Pro [K14232]
* Clopa_1475: tRNA-Pro [K14232]
* Clopa_4604: tRNA-Pro [K14232]
* Clopa_0024: tRNA-Ser [K14233]
* Clopa_0025: tRNA-Ser [K14233]
* Clopa_0095: tRNA-Ser [K14233]
* Clopa_0101: tRNA-Ser [K14233]
* Clopa_4367: tRNA-Thr [K14234]
* Clopa_4530: tRNA-Thr [K14234]
* Clopa_4826: tRNA-Thr [K14234]
* Clopa_4871: tRNA-Thr [K14234]
* Clopa_4320: tRNA-Trp [K14235]
* Clopa_4366: tRNA-Tyr [K14236]
* Clopa_4369: tRNA-Tyr [K14236]
* Clopa_3102: tRNA-Val [K14237]
* Clopa_4368: tRNA-Val [K14237]
* Clopa_4828: tRNA-Val [K14237]
